Sphingoglycolipid metabolism in Saccharomyces cerevisiae S288C
Subsystem of Model Exported from COBRA Toolbox (hongzhonglu/yeast_GEM_multi_omics_analysis), a genome-scale metabolic model of Saccharomyces cerevisiae S288C. It holds 92 reactions and 6 genes.

1. MIPC synthase
   GDP-alpha-D-mannose + inositol-P-ceramide A (C24) → GDP + H+ + mannosylinositol phosphorylceramide A (C24)  (cytoplasm)
   Genes: (CSG2 [YBR036C] and CSH1 [YBR161W]) or (CSG2 [YBR036C] and SUR1 [YPL057C])
   Note: model.S(604,597) curated (PR #222)

2. inositolphosphotransferase (PI (1-16:0, 2-16:1) MIPC-A (C24))
   mannosylinositol phosphorylceramide A (C24) + 1-phosphatidyl-1D-myo-inositol (1-16:0, 2-16:1) → inositol phosphomannosylinositol phosphoceramide A (C24) + diglyceride (1-16:0, 2-16:1)  (cytoplasm)
   Genes: IPT1 [YDR072C]

3. inositolphosphotransferase (PI (1-16:1, 2-16:1) MIPC-A (C24))
   mannosylinositol phosphorylceramide A (C24) + 1-phosphatidyl-1D-myo-inositol (1-16:1, 2-16:1) → inositol phosphomannosylinositol phosphoceramide A (C24) + diglyceride (1-16:1, 2-16:1)  (cytoplasm)
   Genes: IPT1 [YDR072C]

4. inositolphosphotransferase (PI (1-18:0, 2-16:1) MIPC-A (C24))
   mannosylinositol phosphorylceramide A (C24) + 1-phosphatidyl-1D-myo-inositol (1-18:0, 2-16:1) → inositol phosphomannosylinositol phosphoceramide A (C24) + diglyceride (1-18:0, 2-16:1)  (cytoplasm)
   Genes: IPT1 [YDR072C]

5. inositolphosphotransferase (PI (1-18:1, 2-16:1) MIPC-A (C24))
   mannosylinositol phosphorylceramide A (C24) + 1-phosphatidyl-1D-myo-inositol (1-18:1, 2-16:1) → inositol phosphomannosylinositol phosphoceramide A (C24) + diglyceride (1-18:1, 2-16:1)  (cytoplasm)
   Genes: IPT1 [YDR072C]

6. inositolphosphotransferase (PI (1-16:0, 2-18:1) MIPC-A (C24))
   mannosylinositol phosphorylceramide A (C24) + 1-phosphatidyl-1D-myo-inositol (1-16:0, 2-18:1) → inositol phosphomannosylinositol phosphoceramide A (C24) + diglyceride (1-16:0, 2-18:1)  (cytoplasm)
   Genes: IPT1 [YDR072C]

7. inositolphosphotransferase (PI (1-16:1, 2-18:1) MIPC-A (C24))
   mannosylinositol phosphorylceramide A (C24) + 1-phosphatidyl-1D-myo-inositol (1-16:1, 2-18:1) → inositol phosphomannosylinositol phosphoceramide A (C24) + diglyceride (1-16:1, 2-18:1)  (cytoplasm)
   Genes: IPT1 [YDR072C]

8. inositolphosphotransferase (PI (1-18:0, 2-18:1) MIPC-A (C24))
   mannosylinositol phosphorylceramide A (C24) + 1-phosphatidyl-1D-myo-inositol (1-18:0, 2-18:1) → inositol phosphomannosylinositol phosphoceramide A (C24) + diglyceride (1-18:0, 2-18:1)  (cytoplasm)
   Genes: IPT1 [YDR072C]

9. inositolphosphotransferase (PI (1-18:1, 2-18:1) MIPC-A (C24))
   mannosylinositol phosphorylceramide A (C24) + 1-phosphatidyl-1D-myo-inositol (1-18:1, 2-18:1) → inositol phosphomannosylinositol phosphoceramide A (C24) + diglyceride (1-18:1, 2-18:1)  (cytoplasm)
   Genes: IPT1 [YDR072C]

10. MIPC synthase
   GDP-alpha-D-mannose + inositol-P-ceramide B' (C24) → GDP + H+ + mannosylinositol phosphorylceramide B' (C24)  (cytoplasm)
   Genes: (CSG2 [YBR036C] and CSH1 [YBR161W]) or (CSG2 [YBR036C] and SUR1 [YPL057C])
   Note: model.S(604,599) curated (PR #222)

11. inositolphosphotransferase (PI (1-16:0, 2-16:1) MIPC-B' (C24))
   mannosylinositol phosphorylceramide B' (C24) + 1-phosphatidyl-1D-myo-inositol (1-16:0, 2-16:1) → inositol phosphomannosylinositol phosphoceramide B' (C24) + diglyceride (1-16:0, 2-16:1)  (cytoplasm)
   Genes: IPT1 [YDR072C]

12. inositolphosphotransferase (PI (1-16:1, 2-16:1) MIPC-B' (C24))
   mannosylinositol phosphorylceramide B' (C24) + 1-phosphatidyl-1D-myo-inositol (1-16:1, 2-16:1) → inositol phosphomannosylinositol phosphoceramide B' (C24) + diglyceride (1-16:1, 2-16:1)  (cytoplasm)
   Genes: IPT1 [YDR072C]

13. inositolphosphotransferase (PI (1-18:0, 2-16:1) MIPC-B' (C24))
   mannosylinositol phosphorylceramide B' (C24) + 1-phosphatidyl-1D-myo-inositol (1-18:0, 2-16:1) → inositol phosphomannosylinositol phosphoceramide B' (C24) + diglyceride (1-18:0, 2-16:1)  (cytoplasm)
   Genes: IPT1 [YDR072C]

14. inositolphosphotransferase (PI (1-18:1, 2-16:1) MIPC-B' (C24))
   mannosylinositol phosphorylceramide B' (C24) + 1-phosphatidyl-1D-myo-inositol (1-18:1, 2-16:1) → inositol phosphomannosylinositol phosphoceramide B' (C24) + diglyceride (1-18:1, 2-16:1)  (cytoplasm)
   Genes: IPT1 [YDR072C]

15. inositolphosphotransferase (PI (1-16:0, 2-18:1) MIPC-B' (C24))
   mannosylinositol phosphorylceramide B' (C24) + 1-phosphatidyl-1D-myo-inositol (1-16:0, 2-18:1) → inositol phosphomannosylinositol phosphoceramide B' (C24) + diglyceride (1-16:0, 2-18:1)  (cytoplasm)
   Genes: IPT1 [YDR072C]

16. inositolphosphotransferase (PI (1-16:1, 2-18:1) MIPC-B' (C24))
   mannosylinositol phosphorylceramide B' (C24) + 1-phosphatidyl-1D-myo-inositol (1-16:1, 2-18:1) → inositol phosphomannosylinositol phosphoceramide B' (C24) + diglyceride (1-16:1, 2-18:1)  (cytoplasm)
   Genes: IPT1 [YDR072C]

17. inositolphosphotransferase (PI (1-18:0, 2-18:1) MIPC-B' (C24))
   mannosylinositol phosphorylceramide B' (C24) + 1-phosphatidyl-1D-myo-inositol (1-18:0, 2-18:1) → inositol phosphomannosylinositol phosphoceramide B' (C24) + diglyceride (1-18:0, 2-18:1)  (cytoplasm)
   Genes: IPT1 [YDR072C]

18. inositolphosphotransferase (PI (1-18:1, 2-18:1) MIPC-B' (C24))
   mannosylinositol phosphorylceramide B' (C24) + 1-phosphatidyl-1D-myo-inositol (1-18:1, 2-18:1) → inositol phosphomannosylinositol phosphoceramide B' (C24) + diglyceride (1-18:1, 2-18:1)  (cytoplasm)
   Genes: IPT1 [YDR072C]

19. MIPC synthase
   GDP-alpha-D-mannose + inositol-P-ceramide B' (C26) → GDP + H+ + mannosylinositol phosphorylceramide B' (C26)  (cytoplasm)
   Genes: (CSG2 [YBR036C] and CSH1 [YBR161W]) or (CSG2 [YBR036C] and SUR1 [YPL057C])
   Note: model.S(604,600) curated (PR #222)

20. inositolphosphotransferase (PI (1-16:0, 2-16:1) MIPC-B' (C26))
   mannosylinositol phosphorylceramide B' (C26) + 1-phosphatidyl-1D-myo-inositol (1-16:0, 2-16:1) → inositol phosphomannosylinositol phosphoceramide B' (C26) + diglyceride (1-16:0, 2-16:1)  (cytoplasm)
   Genes: IPT1 [YDR072C]

21. inositolphosphotransferase (PI (1-16:1, 2-16:1) MIPC-B' (C26))
   mannosylinositol phosphorylceramide B' (C26) + 1-phosphatidyl-1D-myo-inositol (1-16:1, 2-16:1) → inositol phosphomannosylinositol phosphoceramide B' (C26) + diglyceride (1-16:1, 2-16:1)  (cytoplasm)
   Genes: IPT1 [YDR072C]

22. inositolphosphotransferase (PI (1-18:0, 2-16:1) MIPC-B' (C26))
   mannosylinositol phosphorylceramide B' (C26) + 1-phosphatidyl-1D-myo-inositol (1-18:0, 2-16:1) → inositol phosphomannosylinositol phosphoceramide B' (C26) + diglyceride (1-18:0, 2-16:1)  (cytoplasm)
   Genes: IPT1 [YDR072C]

23. inositolphosphotransferase (PI (1-18:1, 2-16:1) MIPC-B' (C26))
   mannosylinositol phosphorylceramide B' (C26) + 1-phosphatidyl-1D-myo-inositol (1-18:1, 2-16:1) → inositol phosphomannosylinositol phosphoceramide B' (C26) + diglyceride (1-18:1, 2-16:1)  (cytoplasm)
   Genes: IPT1 [YDR072C]

24. inositolphosphotransferase (PI (1-16:0, 2-18:1) MIPC-B' (C26))
   mannosylinositol phosphorylceramide B' (C26) + 1-phosphatidyl-1D-myo-inositol (1-16:0, 2-18:1) → inositol phosphomannosylinositol phosphoceramide B' (C26) + diglyceride (1-16:0, 2-18:1)  (cytoplasm)
   Genes: IPT1 [YDR072C]

25. inositolphosphotransferase (PI (1-16:1, 2-18:1) MIPC-B' (C26))
   mannosylinositol phosphorylceramide B' (C26) + 1-phosphatidyl-1D-myo-inositol (1-16:1, 2-18:1) → inositol phosphomannosylinositol phosphoceramide B' (C26) + diglyceride (1-16:1, 2-18:1)  (cytoplasm)
   Genes: IPT1 [YDR072C]

26. inositolphosphotransferase (PI (1-18:0, 2-18:1) MIPC-B' (C26))
   mannosylinositol phosphorylceramide B' (C26) + 1-phosphatidyl-1D-myo-inositol (1-18:0, 2-18:1) → inositol phosphomannosylinositol phosphoceramide B' (C26) + diglyceride (1-18:0, 2-18:1)  (cytoplasm)
   Genes: IPT1 [YDR072C]

27. inositolphosphotransferase (PI (1-18:1, 2-18:1) MIPC-B' (C26))
   mannosylinositol phosphorylceramide B' (C26) + 1-phosphatidyl-1D-myo-inositol (1-18:1, 2-18:1) → inositol phosphomannosylinositol phosphoceramide B' (C26) + diglyceride (1-18:1, 2-18:1)  (cytoplasm)
   Genes: IPT1 [YDR072C]

28. MIPC synthase
   GDP-alpha-D-mannose + inositol-P-ceramide B (C24) → GDP + H+ + mannosylinositol phosphorylceramide B (C24)  (cytoplasm)
   Genes: (CSG2 [YBR036C] and CSH1 [YBR161W]) or (CSG2 [YBR036C] and SUR1 [YPL057C])
   Note: model.S(604,601) curated (PR #222)

29. inositolphosphotransferase (PI (1-16:0, 2-16:1) MIPC-B (C24))
   mannosylinositol phosphorylceramide B (C24) + 1-phosphatidyl-1D-myo-inositol (1-16:0, 2-16:1) → inositol phosphomannosylinositol phosphoceramide B (C24) + diglyceride (1-16:0, 2-16:1)  (cytoplasm)
   Genes: IPT1 [YDR072C]

30. inositolphosphotransferase (PI (1-16:1, 2-16:1) MIPC-B (C24))
   mannosylinositol phosphorylceramide B (C24) + 1-phosphatidyl-1D-myo-inositol (1-16:1, 2-16:1) → inositol phosphomannosylinositol phosphoceramide B (C24) + diglyceride (1-16:1, 2-16:1)  (cytoplasm)
   Genes: IPT1 [YDR072C]

31. inositolphosphotransferase (PI (1-18:0, 2-16:1) MIPC-B (C24))
   mannosylinositol phosphorylceramide B (C24) + 1-phosphatidyl-1D-myo-inositol (1-18:0, 2-16:1) → inositol phosphomannosylinositol phosphoceramide B (C24) + diglyceride (1-18:0, 2-16:1)  (cytoplasm)
   Genes: IPT1 [YDR072C]

32. inositolphosphotransferase (PI (1-18:1, 2-16:1) MIPC-B (C24))
   mannosylinositol phosphorylceramide B (C24) + 1-phosphatidyl-1D-myo-inositol (1-18:1, 2-16:1) → inositol phosphomannosylinositol phosphoceramide B (C24) + diglyceride (1-18:1, 2-16:1)  (cytoplasm)
   Genes: IPT1 [YDR072C]

33. inositolphosphotransferase (PI (1-16:0, 2-18:1) MIPC-B (C24))
   mannosylinositol phosphorylceramide B (C24) + 1-phosphatidyl-1D-myo-inositol (1-16:0, 2-18:1) → inositol phosphomannosylinositol phosphoceramide B (C24) + diglyceride (1-16:0, 2-18:1)  (cytoplasm)
   Genes: IPT1 [YDR072C]

34. inositolphosphotransferase (PI (1-16:1, 2-18:1) MIPC-B (C24))
   mannosylinositol phosphorylceramide B (C24) + 1-phosphatidyl-1D-myo-inositol (1-16:1, 2-18:1) → inositol phosphomannosylinositol phosphoceramide B (C24) + diglyceride (1-16:1, 2-18:1)  (cytoplasm)
   Genes: IPT1 [YDR072C]

35. inositolphosphotransferase (PI (1-18:0, 2-18:1) MIPC-B (C24))
   mannosylinositol phosphorylceramide B (C24) + 1-phosphatidyl-1D-myo-inositol (1-18:0, 2-18:1) → inositol phosphomannosylinositol phosphoceramide B (C24) + diglyceride (1-18:0, 2-18:1)  (cytoplasm)
   Genes: IPT1 [YDR072C]

36. inositolphosphotransferase (PI (1-18:1, 2-18:1) MIPC-B (C24))
   mannosylinositol phosphorylceramide B (C24) + 1-phosphatidyl-1D-myo-inositol (1-18:1, 2-18:1) → inositol phosphomannosylinositol phosphoceramide B (C24) + diglyceride (1-18:1, 2-18:1)  (cytoplasm)
   Genes: IPT1 [YDR072C]

37. MIPC synthase
   GDP-alpha-D-mannose + inositol-P-ceramide B (C26) → GDP + H+ + mannosylinositol phosphorylceramide B (C26)  (cytoplasm)
   Genes: (CSG2 [YBR036C] and CSH1 [YBR161W]) or (CSG2 [YBR036C] and SUR1 [YPL057C])
   Note: model.S(604,602) curated (PR #222)

38. inositolphosphotransferase (PI (1-16:0, 2-16:1) MIPC-B (C26))
   mannosylinositol phosphorylceramide B (C26) + 1-phosphatidyl-1D-myo-inositol (1-16:0, 2-16:1) → inositol phosphomannosylinositol phosphoceramide B (C26) + diglyceride (1-16:0, 2-16:1)  (cytoplasm)
   Genes: IPT1 [YDR072C]

39. inositolphosphotransferase (PI (1-16:1, 2-16:1) MIPC-B (C26))
   mannosylinositol phosphorylceramide B (C26) + 1-phosphatidyl-1D-myo-inositol (1-16:1, 2-16:1) → inositol phosphomannosylinositol phosphoceramide B (C26) + diglyceride (1-16:1, 2-16:1)  (cytoplasm)
   Genes: IPT1 [YDR072C]

40. inositolphosphotransferase (PI (1-18:0, 2-16:1) MIPC-B (C26))
   mannosylinositol phosphorylceramide B (C26) + 1-phosphatidyl-1D-myo-inositol (1-18:0, 2-16:1) → inositol phosphomannosylinositol phosphoceramide B (C26) + diglyceride (1-18:0, 2-16:1)  (cytoplasm)
   Genes: IPT1 [YDR072C]

41. inositolphosphotransferase (PI (1-18:1, 2-16:1) MIPC-B (C26))
   mannosylinositol phosphorylceramide B (C26) + 1-phosphatidyl-1D-myo-inositol (1-18:1, 2-16:1) → inositol phosphomannosylinositol phosphoceramide B (C26) + diglyceride (1-18:1, 2-16:1)  (cytoplasm)
   Genes: IPT1 [YDR072C]

42. inositolphosphotransferase (PI (1-16:0, 2-18:1) MIPC-B (C26))
   mannosylinositol phosphorylceramide B (C26) + 1-phosphatidyl-1D-myo-inositol (1-16:0, 2-18:1) → inositol phosphomannosylinositol phosphoceramide B (C26) + diglyceride (1-16:0, 2-18:1)  (cytoplasm)
   Genes: IPT1 [YDR072C]

43. inositolphosphotransferase (PI (1-16:1, 2-18:1) MIPC-B (C26))
   mannosylinositol phosphorylceramide B (C26) + 1-phosphatidyl-1D-myo-inositol (1-16:1, 2-18:1) → inositol phosphomannosylinositol phosphoceramide B (C26) + diglyceride (1-16:1, 2-18:1)  (cytoplasm)
   Genes: IPT1 [YDR072C]

44. inositolphosphotransferase (PI (1-18:0, 2-18:1) MIPC-B (C26))
   mannosylinositol phosphorylceramide B (C26) + 1-phosphatidyl-1D-myo-inositol (1-18:0, 2-18:1) → inositol phosphomannosylinositol phosphoceramide B (C26) + diglyceride (1-18:0, 2-18:1)  (cytoplasm)
   Genes: IPT1 [YDR072C]

45. inositolphosphotransferase (PI (1-18:1, 2-18:1) MIPC-B (C26))
   mannosylinositol phosphorylceramide B (C26) + 1-phosphatidyl-1D-myo-inositol (1-18:1, 2-18:1) → inositol phosphomannosylinositol phosphoceramide B (C26) + diglyceride (1-18:1, 2-18:1)  (cytoplasm)
   Genes: IPT1 [YDR072C]

46. MIPC synthase
   GDP-alpha-D-mannose + inositol-P-ceramide C (C24) → GDP + H+ + mannosylinositol phosphorylceramide C (C24)  (cytoplasm)
   Genes: (CSG2 [YBR036C] and CSH1 [YBR161W]) or (CSG2 [YBR036C] and SUR1 [YPL057C])
   Note: model.S(604,603) curated (PR #222)

47. inositolphosphotransferase (PI (1-16:0, 2-16:1) MIPC-C (C24))
   mannosylinositol phosphorylceramide C (C24) + 1-phosphatidyl-1D-myo-inositol (1-16:0, 2-16:1) → inositol phosphomannosylinositol phosphoceramide C (C24) + diglyceride (1-16:0, 2-16:1)  (cytoplasm)
   Genes: IPT1 [YDR072C]

48. inositolphosphotransferase (PI (1-16:1, 2-16:1) MIPC-C (C24))
   mannosylinositol phosphorylceramide C (C24) + 1-phosphatidyl-1D-myo-inositol (1-16:1, 2-16:1) → inositol phosphomannosylinositol phosphoceramide C (C24) + diglyceride (1-16:1, 2-16:1)  (cytoplasm)
   Genes: IPT1 [YDR072C]

49. inositolphosphotransferase (PI (1-18:0, 2-16:1) MIPC-C (C24))
   mannosylinositol phosphorylceramide C (C24) + 1-phosphatidyl-1D-myo-inositol (1-18:0, 2-16:1) → inositol phosphomannosylinositol phosphoceramide C (C24) + diglyceride (1-18:0, 2-16:1)  (cytoplasm)
   Genes: IPT1 [YDR072C]

50. inositolphosphotransferase (PI (1-18:1, 2-16:1) MIPC-C (C24))
   mannosylinositol phosphorylceramide C (C24) + 1-phosphatidyl-1D-myo-inositol (1-18:1, 2-16:1) → inositol phosphomannosylinositol phosphoceramide C (C24) + diglyceride (1-18:1, 2-16:1)  (cytoplasm)
   Genes: IPT1 [YDR072C]

51. inositolphosphotransferase (PI (1-16:0, 2-18:1) MIPC-C (C24))
   mannosylinositol phosphorylceramide C (C24) + 1-phosphatidyl-1D-myo-inositol (1-16:0, 2-18:1) → inositol phosphomannosylinositol phosphoceramide C (C24) + diglyceride (1-16:0, 2-18:1)  (cytoplasm)
   Genes: IPT1 [YDR072C]

52. inositolphosphotransferase (PI (1-16:1, 2-18:1) MIPC-C (C24))
   mannosylinositol phosphorylceramide C (C24) + 1-phosphatidyl-1D-myo-inositol (1-16:1, 2-18:1) → inositol phosphomannosylinositol phosphoceramide C (C24) + diglyceride (1-16:1, 2-18:1)  (cytoplasm)
   Genes: IPT1 [YDR072C]

53. inositolphosphotransferase (PI (1-18:0, 2-18:1) MIPC-C (C24))
   mannosylinositol phosphorylceramide C (C24) + 1-phosphatidyl-1D-myo-inositol (1-18:0, 2-18:1) → inositol phosphomannosylinositol phosphoceramide C (C24) + diglyceride (1-18:0, 2-18:1)  (cytoplasm)
   Genes: IPT1 [YDR072C]

54. inositolphosphotransferase (PI (1-18:1, 2-18:1) MIPC-C (C24))
   mannosylinositol phosphorylceramide C (C24) + 1-phosphatidyl-1D-myo-inositol (1-18:1, 2-18:1) → inositol phosphomannosylinositol phosphoceramide C (C24) + diglyceride (1-18:1, 2-18:1)  (cytoplasm)
   Genes: IPT1 [YDR072C]

55. MIPC synthase
   GDP-alpha-D-mannose + inositol-P-ceramide D (C24) → GDP + H+ + mannosylinositol phosphorylceramide D (C24)  (cytoplasm)
   Genes: (CSG2 [YBR036C] and CSH1 [YBR161W]) or (CSG2 [YBR036C] and SUR1 [YPL057C])
   Note: model.S(604,605) curated (PR #222)

56. inositolphosphotransferase (PI (1-16:0, 2-16:1) MIPC-D (C24))
   mannosylinositol phosphorylceramide D (C24) + 1-phosphatidyl-1D-myo-inositol (1-16:0, 2-16:1) → inositol phosphomannosylinositol phosphoceramide D (C24) + diglyceride (1-16:0, 2-16:1)  (cytoplasm)
   Genes: IPT1 [YDR072C]

57. inositolphosphotransferase (PI (1-16:1, 2-16:1) MIPC-D (C24))
   mannosylinositol phosphorylceramide D (C24) + 1-phosphatidyl-1D-myo-inositol (1-16:1, 2-16:1) → inositol phosphomannosylinositol phosphoceramide D (C24) + diglyceride (1-16:1, 2-16:1)  (cytoplasm)
   Genes: IPT1 [YDR072C]

58. inositolphosphotransferase (PI (1-18:0, 2-16:1) MIPC-D (C24))
   mannosylinositol phosphorylceramide D (C24) + 1-phosphatidyl-1D-myo-inositol (1-18:0, 2-16:1) → inositol phosphomannosylinositol phosphoceramide D (C24) + diglyceride (1-18:0, 2-16:1)  (cytoplasm)
   Genes: IPT1 [YDR072C]

59. inositolphosphotransferase (PI (1-18:1, 2-16:1) MIPC-D (C24))
   mannosylinositol phosphorylceramide D (C24) + 1-phosphatidyl-1D-myo-inositol (1-18:1, 2-16:1) → inositol phosphomannosylinositol phosphoceramide D (C24) + diglyceride (1-18:1, 2-16:1)  (cytoplasm)
   Genes: IPT1 [YDR072C]

60. inositolphosphotransferase (PI (1-16:0, 2-18:1) MIPC-D (C24))
   mannosylinositol phosphorylceramide D (C24) + 1-phosphatidyl-1D-myo-inositol (1-16:0, 2-18:1) → inositol phosphomannosylinositol phosphoceramide D (C24) + diglyceride (1-16:0, 2-18:1)  (cytoplasm)
   Genes: IPT1 [YDR072C]

61. inositolphosphotransferase (PI (1-16:1, 2-18:1) MIPC-D (C24))
   mannosylinositol phosphorylceramide D (C24) + 1-phosphatidyl-1D-myo-inositol (1-16:1, 2-18:1) → inositol phosphomannosylinositol phosphoceramide D (C24) + diglyceride (1-16:1, 2-18:1)  (cytoplasm)
   Genes: IPT1 [YDR072C]

62. inositolphosphotransferase (PI (1-18:0, 2-18:1) MIPC-D (C24))
   mannosylinositol phosphorylceramide D (C24) + 1-phosphatidyl-1D-myo-inositol (1-18:0, 2-18:1) → inositol phosphomannosylinositol phosphoceramide D (C24) + diglyceride (1-18:0, 2-18:1)  (cytoplasm)
   Genes: IPT1 [YDR072C]

63. inositolphosphotransferase (PI (1-18:1, 2-18:1) MIPC-D (C24))
   mannosylinositol phosphorylceramide D (C24) + 1-phosphatidyl-1D-myo-inositol (1-18:1, 2-18:1) → inositol phosphomannosylinositol phosphoceramide D (C24) + diglyceride (1-18:1, 2-18:1)  (cytoplasm)
   Genes: IPT1 [YDR072C]

64. MIPC synthase
   GDP-alpha-D-mannose + inositol-P-ceramide D (C26) → GDP + H+ + mannosylinositol phosphorylceramide D (C26)  (cytoplasm)
   Genes: (CSG2 [YBR036C] and CSH1 [YBR161W]) or (CSG2 [YBR036C] and SUR1 [YPL057C])
   Note: model.S(604,606) curated (PR #222)

65. inositolphosphotransferase (PI (1-16:0, 2-16:1) MIPC-D (C26))
   mannosylinositol phosphorylceramide D (C26) + 1-phosphatidyl-1D-myo-inositol (1-16:0, 2-16:1) → inositol phosphomannosylinositol phosphoceramide D (C26) + diglyceride (1-16:0, 2-16:1)  (cytoplasm)
   Genes: IPT1 [YDR072C]

66. inositolphosphotransferase (PI (1-16:1, 2-16:1) MIPC-D (C26))
   mannosylinositol phosphorylceramide D (C26) + 1-phosphatidyl-1D-myo-inositol (1-16:1, 2-16:1) → inositol phosphomannosylinositol phosphoceramide D (C26) + diglyceride (1-16:1, 2-16:1)  (cytoplasm)
   Genes: IPT1 [YDR072C]

67. inositolphosphotransferase (PI (1-18:0, 2-16:1) MIPC-D (C26))
   mannosylinositol phosphorylceramide D (C26) + 1-phosphatidyl-1D-myo-inositol (1-18:0, 2-16:1) → inositol phosphomannosylinositol phosphoceramide D (C26) + diglyceride (1-18:0, 2-16:1)  (cytoplasm)
   Genes: IPT1 [YDR072C]

68. inositolphosphotransferase (PI (1-18:1, 2-16:1) MIPC-D (C26))
   mannosylinositol phosphorylceramide D (C26) + 1-phosphatidyl-1D-myo-inositol (1-18:1, 2-16:1) → inositol phosphomannosylinositol phosphoceramide D (C26) + diglyceride (1-18:1, 2-16:1)  (cytoplasm)
   Genes: IPT1 [YDR072C]

69. inositolphosphotransferase (PI (1-16:0, 2-18:1) MIPC-D (C26))
   mannosylinositol phosphorylceramide D (C26) + 1-phosphatidyl-1D-myo-inositol (1-16:0, 2-18:1) → inositol phosphomannosylinositol phosphoceramide D (C26) + diglyceride (1-16:0, 2-18:1)  (cytoplasm)
   Genes: IPT1 [YDR072C]

70. inositolphosphotransferase (PI (1-16:1, 2-18:1) MIPC-D (C26))
   mannosylinositol phosphorylceramide D (C26) + 1-phosphatidyl-1D-myo-inositol (1-16:1, 2-18:1) → inositol phosphomannosylinositol phosphoceramide D (C26) + diglyceride (1-16:1, 2-18:1)  (cytoplasm)
   Genes: IPT1 [YDR072C]

71. inositolphosphotransferase (PI (1-18:0, 2-18:1) MIPC-D (C26))
   mannosylinositol phosphorylceramide D (C26) + 1-phosphatidyl-1D-myo-inositol (1-18:0, 2-18:1) → inositol phosphomannosylinositol phosphoceramide D (C26) + diglyceride (1-18:0, 2-18:1)  (cytoplasm)
   Genes: IPT1 [YDR072C]

72. inositolphosphotransferase (PI (1-18:1, 2-18:1) MIPC-D (C26))
   mannosylinositol phosphorylceramide D (C26) + 1-phosphatidyl-1D-myo-inositol (1-18:1, 2-18:1) → inositol phosphomannosylinositol phosphoceramide D (C26) + diglyceride (1-18:1, 2-18:1)  (cytoplasm)
   Genes: IPT1 [YDR072C]

73. IPC synthase (PI (1-18:1, 2-18:1) ceramide-1 (C26))
   ceramide-1 (C26) + 1-phosphatidyl-1D-myo-inositol (1-18:1, 2-18:1) → inositol-P-ceramide A (C26) + diglyceride (1-18:1, 2-18:1)  (cytoplasm)
   Genes: KEI1 [YDR367W] and AUR1 [YKL004W]

74. MIPC synthase
   GDP-alpha-D-mannose + inositol-P-ceramide A (C26) → GDP + H+ + mannosylinositol phosphorylceramide A (C26)  (cytoplasm)
   Genes: (CSG2 [YBR036C] and CSH1 [YBR161W]) or (CSG2 [YBR036C] and SUR1 [YPL057C])
   Note: model.S(604,598) curated (PR #222)

75. inositolphosphotransferase (PI (1-16:0, 2-16:1) MIPC-A (C26))
   mannosylinositol phosphorylceramide A (C26) + 1-phosphatidyl-1D-myo-inositol (1-16:0, 2-16:1) → inositol phosphomannosylinositol phosphoceramide A (C26) + diglyceride (1-16:0, 2-16:1)  (cytoplasm)
   Genes: IPT1 [YDR072C]

76. inositolphosphotransferase (PI (1-16:1, 2-16:1) MIPC-A (C26))
   mannosylinositol phosphorylceramide A (C26) + 1-phosphatidyl-1D-myo-inositol (1-16:1, 2-16:1) → inositol phosphomannosylinositol phosphoceramide A (C26) + diglyceride (1-16:1, 2-16:1)  (cytoplasm)
   Genes: IPT1 [YDR072C]

77. inositolphosphotransferase (PI (1-18:0, 2-16:1) MIPC-A (C26))
   mannosylinositol phosphorylceramide A (C26) + 1-phosphatidyl-1D-myo-inositol (1-18:0, 2-16:1) → inositol phosphomannosylinositol phosphoceramide A (C26) + diglyceride (1-18:0, 2-16:1)  (cytoplasm)
   Genes: IPT1 [YDR072C]

78. inositolphosphotransferase (PI (1-18:1, 2-16:1) MIPC-A (C26))
   mannosylinositol phosphorylceramide A (C26) + 1-phosphatidyl-1D-myo-inositol (1-18:1, 2-16:1) → inositol phosphomannosylinositol phosphoceramide A (C26) + diglyceride (1-18:1, 2-16:1)  (cytoplasm)
   Genes: IPT1 [YDR072C]

79. inositolphosphotransferase (PI (1-16:0, 2-18:1) MIPC-A (C26))
   mannosylinositol phosphorylceramide A (C26) + 1-phosphatidyl-1D-myo-inositol (1-16:0, 2-18:1) → inositol phosphomannosylinositol phosphoceramide A (C26) + diglyceride (1-16:0, 2-18:1)  (cytoplasm)
   Genes: IPT1 [YDR072C]

80. inositolphosphotransferase (PI (1-16:1, 2-18:1) MIPC-A (C26))
   mannosylinositol phosphorylceramide A (C26) + 1-phosphatidyl-1D-myo-inositol (1-16:1, 2-18:1) → inositol phosphomannosylinositol phosphoceramide A (C26) + diglyceride (1-16:1, 2-18:1)  (cytoplasm)
   Genes: IPT1 [YDR072C]

81. inositolphosphotransferase (PI (1-18:0, 2-18:1) MIPC-A (C26))
   mannosylinositol phosphorylceramide A (C26) + 1-phosphatidyl-1D-myo-inositol (1-18:0, 2-18:1) → inositol phosphomannosylinositol phosphoceramide A (C26) + diglyceride (1-18:0, 2-18:1)  (cytoplasm)
   Genes: IPT1 [YDR072C]

82. inositolphosphotransferase (PI (1-18:1, 2-18:1) MIPC-A (C26))
   mannosylinositol phosphorylceramide A (C26) + 1-phosphatidyl-1D-myo-inositol (1-18:1, 2-18:1) → inositol phosphomannosylinositol phosphoceramide A (C26) + diglyceride (1-18:1, 2-18:1)  (cytoplasm)
   Genes: IPT1 [YDR072C]

83. IPC synthase (PI (1-18:0, 2-16:1) ceramide-3 (C26))
   ceramide-3 (C26) + 1-phosphatidyl-1D-myo-inositol (1-18:0, 2-16:1) → inositol-P-ceramide C (C26) + diglyceride (1-18:0, 2-16:1)  (cytoplasm)
   Genes: KEI1 [YDR367W] and AUR1 [YKL004W]

84. MIPC synthase
   GDP-alpha-D-mannose + inositol-P-ceramide C (C26) → GDP + H+ + mannosylinositol phosphorylceramide C (C26)  (cytoplasm)
   Genes: (CSG2 [YBR036C] and CSH1 [YBR161W]) or (CSG2 [YBR036C] and SUR1 [YPL057C])
   Note: model.S(604,604) curated (PR #222)

85. inositolphosphotransferase (PI (1-16:0, 2-16:1) MIPC-C (C26))
   mannosylinositol phosphorylceramide C (C26) + 1-phosphatidyl-1D-myo-inositol (1-16:0, 2-16:1) → inositol phosphomannosylinositol phosphoceramide C (C26) + diglyceride (1-16:0, 2-16:1)  (cytoplasm)
   Genes: IPT1 [YDR072C]

86. inositolphosphotransferase (PI (1-16:1, 2-16:1) MIPC-C (C26))
   mannosylinositol phosphorylceramide C (C26) + 1-phosphatidyl-1D-myo-inositol (1-16:1, 2-16:1) → inositol phosphomannosylinositol phosphoceramide C (C26) + diglyceride (1-16:1, 2-16:1)  (cytoplasm)
   Genes: IPT1 [YDR072C]

87. inositolphosphotransferase (PI (1-18:0, 2-16:1) MIPC-C (C26))
   mannosylinositol phosphorylceramide C (C26) + 1-phosphatidyl-1D-myo-inositol (1-18:0, 2-16:1) → inositol phosphomannosylinositol phosphoceramide C (C26) + diglyceride (1-18:0, 2-16:1)  (cytoplasm)
   Genes: IPT1 [YDR072C]

88. inositolphosphotransferase (PI (1-18:1, 2-16:1) MIPC-C (C26))
   mannosylinositol phosphorylceramide C (C26) + 1-phosphatidyl-1D-myo-inositol (1-18:1, 2-16:1) → inositol phosphomannosylinositol phosphoceramide C (C26) + diglyceride (1-18:1, 2-16:1)  (cytoplasm)
   Genes: IPT1 [YDR072C]

89. inositolphosphotransferase (PI (1-16:0, 2-18:1) MIPC-C (C26))
   mannosylinositol phosphorylceramide C (C26) + 1-phosphatidyl-1D-myo-inositol (1-16:0, 2-18:1) → inositol phosphomannosylinositol phosphoceramide C (C26) + diglyceride (1-16:0, 2-18:1)  (cytoplasm)
   Genes: IPT1 [YDR072C]

90. inositolphosphotransferase (PI (1-16:1, 2-18:1) MIPC-C (C26))
   mannosylinositol phosphorylceramide C (C26) + 1-phosphatidyl-1D-myo-inositol (1-16:1, 2-18:1) → inositol phosphomannosylinositol phosphoceramide C (C26) + diglyceride (1-16:1, 2-18:1)  (cytoplasm)
   Genes: IPT1 [YDR072C]

91. inositolphosphotransferase (PI (1-18:0, 2-18:1) MIPC-C (C26))
   mannosylinositol phosphorylceramide C (C26) + 1-phosphatidyl-1D-myo-inositol (1-18:0, 2-18:1) → inositol phosphomannosylinositol phosphoceramide C (C26) + diglyceride (1-18:0, 2-18:1)  (cytoplasm)
   Genes: IPT1 [YDR072C]

92. inositolphosphotransferase (PI (1-18:1, 2-18:1) MIPC-C (C26))
   mannosylinositol phosphorylceramide C (C26) + 1-phosphatidyl-1D-myo-inositol (1-18:1, 2-18:1) → inositol phosphomannosylinositol phosphoceramide C (C26) + diglyceride (1-18:1, 2-18:1)  (cytoplasm)
   Genes: IPT1 [YDR072C]